Pentose phosphate pathway in Sinorhizobium meliloti 1021
Subsystem of Sinorhizobium_meliloti_1021_SEED_model (yw595/SEED), a genome-scale metabolic model of Sinorhizobium meliloti 1021. It holds 5 reactions and 9 genes.

- Glyceraldehyde3-phosphate + Sedoheptulose7-phosphate <=> ribose-5-phosphate + D-Xylulose5-phosphate in the cytosol. Sedoheptulose-7-phosphate:D-glyceraldehyde-3-phosphate (EC 2.2.1.1), encoded by (peg.2991 and peg.2992) or (peg.3864) or (peg.4056) or (peg.4828).
- D-fructose-6-phosphate + Glyceraldehyde3-phosphate <=> D-Xylulose5-phosphate + D-Erythrose4-phosphate in the cytosol. D-Fructose 6-phosphate:D-glyceraldehyde-3-phosphate glycolaldehyde (EC 2.2.1.1), encoded by (peg.2991 and peg.2992) or (peg.3864) or (peg.4056) or (peg.4828).
- D-Ribulose5-phosphate <=> D-Xylulose5-phosphate in the cytosol. D-Ribulose-5-phosphate 3-epimerase (EC 5.1.3.1), encoded by (peg.3050) or (peg.4823).
- Glyceraldehyde3-phosphate + Sedoheptulose7-phosphate <=> D-fructose-6-phosphate + D-Erythrose4-phosphate in the cytosol. Sedoheptulose-7-phosphate:D-glyceraldehyde-3-phosphate (EC 2.2.1.2), encoded by peg.4334.
- NADP + beta-D-Glucose 6-phosphate <=> NADPH + H+ + 6-phospho-D-glucono-1-5-lactone in the cytosol. beta-D-Glucose-6-phosphate:NADP+ 1-oxoreductase (EC 1.1.1.49), encoded by peg.1998.